A KEGG organism pathway
Organism: Bacillus sp. KICET-3 (Prokaryotes > Bacteria > Bacilli > Bacillus)
Derived from the reference map by orthology, which does not show that the pathway is active here.
Only part of this genome's gene assignments is listed here.

Reactions
[Dihydrolipoyllysine-residue succinyltransferase] S-glutaryldihydrolipoyllysine => Glutaryl-CoA. Glutaryl-CoA + Enzyme N6-(dihydrolipoyl)lysine <=> CoA + [Dihydrolipoyllysine-residue succinyltransferase] S-glutaryldihydrolipoyllysine (R02571, EC 2.3.1.61). Catalysed by 2-oxoglutarate dehydrogenase E2 component (dihydrolipoamide succinyltransferase): odhB (R5H20_13035).
Enzyme N6-(dihydrolipoyl)lysine => Enzyme N6-(lipoyl)lysine. Enzyme N6-(dihydrolipoyl)lysine + NAD+ <=> Enzyme N6-(lipoyl)lysine + NADH + H+ (R07618, EC 1.8.1.4). Catalysed by dihydrolipoyl dehydrogenase: lpdA (R5H20_08430), lpdA (R5H20_14695).
L-Lysine <=> (3S)-3,6-Diaminohexanoate (R00461, EC 5.4.3.2). Catalysed by lysine 2,3-aminomutase: ablA (R5H20_13215).

Name of this pathway: Lysine degradation - Bacillus sp. KICET-3
KEGG pathway bakc00310
Class: Metabolism > Amino acid metabolism
